Anaplerotic Reactions in Escherichia coli (genome 562.59170)
Subsystem of BiGGr 562_59170, a genome-scale metabolic model of Escherichia coli (genome 562.59170). It holds 7 reactions and 10 genes.
The model file names no subsystems; reactions are grouped by the subsystem or pathway that their identifiers have in BiGG, VMH, KEGG or MetaCyc, so a group may be only a fragment of its pathway.

- isocitrate(3-) → glyoxylate + succinate(2-) in the cytosol. Isocitrate lyase (EC 4.1.3.1), encoded by PCLCEADO_02567.
- acetyl-CoA(4-) + glyoxylate + H2O → coenzyme A(4-) + hydron + (S)-malate(2-) in the cytosol. malate synthase (EC 2.3.3.9), encoded by PCLCEADO_02568 or PCLCEADO_03608. Rhea 18181.
- (S)-malate(2-) + NAD(1-) → CO2 + NADH(2-) + pyruvate in the cytosol. malic enzyme (NAD) (EC 1.1.1.38, 1.1.1.39), encoded by PCLCEADO_00664. Rhea 12653.
- (S)-malate(2-) + NADP(3-) → CO2 + NADPH(4-) + pyruvate in the cytosol. malic enzyme (NADP) (EC 1.1.1.40), encoded by PCLCEADO_04142. Rhea 18253.
- H2O + triphosphate(4-) → hydron + phosphate + diphosphate(3-) in the cytosol. inorganic triphosphatase (EC 3.6.1.25), encoded by PCLCEADO_04098 or PCLCEADO_03878 or PCLCEADO_03530. Rhea 14157.
- ATP(4-) + oxaloacetate(2-) → ADP(3-) + CO2 + phosphonatoenolpyruvate in the cytosol. phosphoenolpyruvate carboxykinase (EC 4.1.1.49), encoded by PCLCEADO_03208. Rhea 18617.
- CO2 + H2O + phosphonatoenolpyruvate → hydron + oxaloacetate(2-) + phosphate in the cytosol. phosphoenolpyruvate carboxylase (EC 4.1.1.31), encoded by PCLCEADO_02628.

Genes: PCLCEADO_03208, PCLCEADO_00664, PCLCEADO_02567, PCLCEADO_02628, PCLCEADO_02568, PCLCEADO_03608, PCLCEADO_04142, PCLCEADO_04098, PCLCEADO_03878, PCLCEADO_03530